Generic genome-scale metabolic model of Homo sapiens (QuantitativeBiology/ai-hackathon-humangem): Vitamin B6 metabolism
Organism: Homo sapiens
11 reactions and 7 genes.

- H2O + pyridoxal-phosphate => Pi + pyridoxal in the cytosol. pyridoxal-5'-phosphate phosphohydrolase (EC 3.1.3.74), encoded by SH3BP1 or PHOSPHO2 or KLHL23 or PDXP. PMID 1322411, 14522954. Rhea 20533; KEGG R00173; MetaNetX MNXR103368.
- ATP + pyridoxal => ADP + H+ + pyridoxal-phosphate in the cytosol. ATP:pyridoxal 5'-phosphotransferase (EC 2.7.1.35), encoded by PDXK. PMID 6088736. Rhea 10224; KEGG R00174; MetaNetX MNXR103361.
- H2O2 + pyridoxal <=> O2 + pyridoxine in the cytosol. pyridoxine:oxygen oxidoreductase (deaminating) (EC 1.1.3.12, 1.4.3.5), encoded by PNPO. PMID 6088736, 9601034. Rhea 15036, 15033; KEGG R01711; MetaNetX MNXR103363.
- ATP + pyridoxine => ADP + H+ + pyridoxine-phosphate in the cytosol. ATP:pyridoxine 5'-phosphotransferase (EC 2.7.1.35), encoded by PDXK. PMID 6088736. Rhea 25108; KEGG R01909; MetaNetX MNXR103362.
- O2 + pyridoxine-phosphate => H2O2 + pyridoxal-phosphate in the cytosol. pyridoxine 5'-phosphate:oxygen oxidoreductase (EC 1.4.3.5), encoded by PNPO. PMID 6088736, 9601034. Rhea 15149; KEGG R00278; MetaNetX MNXR102438.
- H2O + pyridoxine-phosphate => Pi + pyridoxine in the cytosol. pyridoxine-5'-phosphate phosphohydrolase (EC 3.1.3.74), encoded by PHOSPHO2 or PDXP. Rhea 25112; KEGG R01911; MetaNetX MNXR102440.
- H2O + O2 + pyridoxal => 4-pyridoxate + H2O2 in the cytosol. pyridoxal:oxygen 4-oxidoreductase (EC 1.2.3.1), encoded by AOX1. Rhea 23724; KEGG R01709; MetaNetX MNXR103360.
- ATP + pyridoxamine => ADP + H+ + pyridoxamine-phosphate in the cytosol. ATP:pyridoxal 5'-phosphotransferase (EC 2.7.1.35), encoded by PDXK. PMID 6088736. Rhea 25104; KEGG R02493; MetaNetX MNXR103357.
- H2O + O2 + pyridoxamine-phosphate => H+ + H2O2 + NH3 + pyridoxal-phosphate in the cytosol. pyridoxamine-5'-phosphate:oxygen oxidoreductase (deaminating) (EC 1.4.3.5), encoded by PNPO. PMID 6088736, 9601034. Rhea 15817; KEGG R00277; MetaNetX MNXR103355.
- H2O + pyridoxamine-phosphate => Pi + pyridoxamine in the cytosol. pyridoxamine-5'-phosphate phosphohydrolase (EC 3.1.3.74), encoded by PHOSPHO2 or PDXP. Rhea 25135; KEGG R02494; MetaNetX MNXR100763.
- H2O + O2 + pyridoxamine => H+ + H2O2 + NH3 + pyridoxal in the cytosol. pyridoxamine:oxygen oxidoreductase (deaminating) (EC 1.4.3.5), encoded by PNPO. PMID 6088736, 9601034. Rhea 30775; KEGG R01710; MetaNetX MNXR103367.

Genes: SH3BP1, PHOSPHO2, KLHL23, PDXP, PDXK, PNPO, AOX1